filtered-Reactions.tbl (DriesClose/Validation-PaRMMoSaHN): ubiquinol-7 biosynthesis (eukaryotic)
Organism: an organism or community that the file does not name
4 reactions and 1 gene.

reaction | equation | compartment | EC | gene rule | PMID
rxn03391 | S-Adenosyl-L-methionine + 2-Hexaprenyl-6-methoxy-1,4-benzoquinone -> H+ + S-Adenosyl-homocysteine + 2-Hexaprenyl-3-methyl-6-methoxy-1,4-benzoquinone | cytosol | 2.1.1.201 | KDHFCO_03975 | -
rxn03397_c0 | S-Adenosyl-L-methionine + 2-Octaprenyl-6-methoxy-1,4-benzoquinone -> H+ + S-Adenosyl-homocysteine + 2-Octaprenyl-3-methyl-6-methoxy-1,4-benzoquinone | cytosol | 2.1.1.201 | KDHFCO_03975 | -
2-Octaprenyl-6-methoxy-benzoquinol methylase | S-Adenosyl-L-methionine + 2-Octaprenyl-6-methoxy-1,4-benzoquinol -> H+ + S-Adenosyl-homocysteine + 2-Octaprenyl3-methyl-6-methoxy- 1,4-benzoquinol | cytosol | 2.1.1.201 | KDHFCO_03975 | -
R08774 | S-Adenosyl-L-methionine + 2-Polyprenyl-6-methoxy-1,4-benzoquinone -> H+ + S-Adenosyl-homocysteine + 2-Polyprenyl-3-methyl-6-methoxy-1,4-benzoquinone | cytosol | 2.1.1.201 | KDHFCO_03975 | -